AGORA2 Streptococcus agalactiae LMG 15083: Fructose and mannose metabolism
Organism: Streptococcus agalactiae LMG 15083
17 reactions and 28 genes.

1. ATP:erythritol 4-phosphotransferase (ETLPT)
   ATP + Erythritol <-> ADP + D-Erythritol 4-phosphate  (cytosol)
   Genes: SAG0082_RS0102800 or glpK

2. Fructose-2, 6-Bisphosphate 2-Phosphatase (FBP26), EC 3.1.3.46
   beta-D-fructofuranose 2,6-bisphosphate(4-) + H2O -> D-Fructose 6-phosphate + phosphate  (cytosol)
   Genes: SAG0082_RS0100250

3. ADP:D-fructose-6-phosphate 1-phosphotransferase (ADP1P)
   ADP + D-Fructose 6-phosphate <-> AMP + D-Fructose 1,6-bisphosphate + H+  (cytosol)
   Genes: WP_000065856.1 or SAG0082_RS0102960

4. ITP:D-fructose-6-phosphate 1-phosphotransferase (ITPF6PT)
   D-Fructose 6-phosphate + ITP(3-) <-> D-Fructose 1,6-bisphosphate + H+ + IDP(3-)  (cytosol)
   Genes: SAG0082_RS0108455

5. D-Fructose-6-phosphate D-erythrose-4-phosphate-lyase (F6PE4PL), EC 4.1.2.22
   D-Fructose 6-phosphate + phosphate -> Acetyl phosphate + D-Erythrose 4-phosphate + H2O  (cytosol)
   Genes: SAG0082_RS0108320

6. Mannose-6-Phosphate Isomerase (MAN6PI), EC 5.3.1.8
   D-Mannose 6-phosphate <-> D-Fructose 6-phosphate  (cytosol)
   Genes: SAG0082_RS0107685 or WP_001294263.1 or SAG0082_RS0107515

7. UTP:D-Fructose-6-Phosphate 1-Phosphotransferase (r0191)
   D-Fructose 6-phosphate + UTP -> D-Fructose 1,6-bisphosphate + H+ + UDP  (cytosol)
   Genes: SAG0082_RS0108455

8. Fucokinase (FK), EC 2.7.1.52
   ATP + L-fucose -> ADP + L-Fucose 1-phosphate + H+  (cytosol)
   Genes: WP_000640758.1 or SAG0082_RS0100320

9. Alpha-galactosidase (EC 3.2.1.22) (MANA4)
   H2O + mannotriose (beta-1,4) <-> D-Galactose + Melibiose  (cytosol)
   Genes: WP_001122132.1 or SAG0082_RS0105545

10. Rhamnulose-1-phosphate aldolase (RMPA), EC 4.1.2.19
   L-Rhamnulose 1-phosphate <-> Dihydroxyacetone phosphate + (S)-lactaldehyde  (cytosol)
   Genes: (SAG0082_RS0105585 or WP_000221976.1) or SAG0082_RS0108320

11. D-Fructose 1-Phosphate D-Glyceraldehyde-3-Phosphate-Lyase (FBA2), EC 4.1.2.13
   D-Fructose 1-phosphate <-> Dihydroxyacetone phosphate + D-Glyceraldehyde  (cytosol)
   Genes: SAG0082_RS0103000

12. Triokinase (TRIOK), EC 2.7.1.28
   ATP + D-Glyceraldehyde -> ADP + Glyceraldehyde 3-phosphate + H+  (cytosol)
   Genes: SAG0082_RS0104750 or SAG0082_RS0106830 or WP_000869908.1 or SAG0082_RS0105450

13. salicylaldehyde:NAD+ oxidoreductase (SCALDOR)
   H2O + NAD+ + Salicylaldehyde <-> 2 H+ + NADH + Salicylic acid, o-Hydroxybenzoic acid  (cytosol)
   Genes: WP_000542450.1 or SAG0082_RS0106730

14. xylose isomerase (XYLI2), EC 5.3.1.5
   D-glucose <-> D-Fructose  (cytosol)
   Genes: QOR44_RS02235 or SAG0082_RS0104250

15. Hexokinase (D-Fructose:ATP) (HEX7), EC 2.7.1.1, 2.7.1.4
   ATP + D-Fructose -> ADP + D-Fructose 6-phosphate + H+  (cytosol)
   Genes: SAG0082_RS0107690 or WP_000164273.1

16. Ketohexokinase (KHK), EC 2.7.1.3
   ATP + D-Fructose -> ADP + D-Fructose 1-phosphate + H+  (cytosol)
   Genes: SAG0082_RS0110675

17. UTP:D-Tagatose 6-phosphate 1-phosphotransferase (r0612)
   D-Tagatose 6-phosphate + UTP <-> H+ + D-Tagatose 1,6-biphosphate + UDP  (cytosol)
   Genes: SAG0082_RS0108455

Genes: WP_000065856.1, SAG0082_RS0102960, SAG0082_RS0102800, glpK, SAG0082_RS0108320, SAG0082_RS0103000, SAG0082_RS0100250, WP_000640758.1, SAG0082_RS0100320, SAG0082_RS0107690, WP_000164273.1, SAG0082_RS0108455, SAG0082_RS0110675, SAG0082_RS0107685, WP_001294263.1, SAG0082_RS0107515, WP_001122132.1, SAG0082_RS0105545, SAG0082_RS0105585, WP_000221976.1, WP_000542450.1, SAG0082_RS0106730, SAG0082_RS0104750, SAG0082_RS0106830, WP_000869908.1, SAG0082_RS0105450, QOR44_RS02235, SAG0082_RS0104250